output_orthofinder_from_CFT073 (PaulineGHG/aucomana): colanic acid (Escherichia coli K12) biosynthesis
Organism: an organism or community that the file does not name
6 reactions and 6 genes.

reaction | equation | compartment | EC | gene rule | PMID
Putative colanic biosynthesis UDP-glucose lipid carrier transferase | UDP-α-D-glucose + di-trans,octa-cis-undecaprenyl phosphate -> UMP + α-D-Glc-PP-Und | cytosol | - | EC042_2284 | -
Putative colanic acid biosynthesis glycosyl transferase wcaI | α-D-Glc-PP-Und + GDP-β-L-fucose -> α-L-Fuc-(1->3)-α-D-Glc-PP-Und + GDP + H+ | cytosol | - | EC042_2287 | -
Putative colanic acid biosynthesis acetyltransferase wcaF | acetyl-CoA + α-L-Fuc-(1->3)-α-D-Glc-PP-Und -> 2/3-O-Ac-α-L-Fuc-(1→3)-α-D-Glc-PP-Und + coenzyme A | cytosol | - | EC042_2291 | -
Putative colanic acid biosynthesis glycosyl transferase wcaE | GDP-β-L-fucose + 2/3-O-Ac-α-L-Fuc-(1→3)-α-D-Glc-PP-Und -> α-L-Fuc-(1→4)-2/3-O-Ac-α-L-Fuc-(1→3)-α-D-Glc-PP-Und + GDP + H+ | cytosol | - | EC042_2292 | -
Putative colanic acid biosynthesis glycosyl transferase wcaC | UDP-α-D-galactose + α-L-Fuc-(1→4)-2/3-O-Ac-α-L-Fuc-(1→3)-α-D-Glc-PP-Und -> α-D-Gal-(1→3)-α-L-Fuc-(1→4)-2/3-O-Ac-α-L-Fuc-(1->3)-α-D-Glc-PP-Und + UDP + H+ | cytosol | - | EC042_2294 | -
Putative colanic acid biosynthesis acetyltransferase wcaB | acetyl-CoA + α-D-Gal-(1→3)-α-L-Fuc-(1→4)-2/3-O-Ac-α-L-Fuc-(1->3)-α-D-Glc-PP-Und -> 2-O-Ac-α-D-Gal-(1→3)-α-L-Fuc-(1→4)-2/3-O-Ac-α-L-Fuc-(1→3)-α-D-Glc-PP-Und + coenzyme A | cytosol | - | EC042_2295 | -

Genes: EC042_2284, EC042_2287, EC042_2291, EC042_2292, EC042_2294, EC042_2295